pyruvate fermentation to acetoin III in an organism or community that the file does not name
Subsystem of output_orthofinder_from_LF82 (PaulineGHG/aucomana), a genome-scale metabolic model of an organism or community that the file does not name. It holds 3 reactions and 1 gene.

reaction | equation | compartment | EC | gene rule | PMID
Pyruvate dehydrogenase [cytochrome] | pyruvate + H+ -> acetaldehyde + CO2 | cytosol | - | UTI89_C0874 | -
Pyruvate dehydrogenase [cytochrome] | pyruvate + acetaldehyde + H+ -> acetoin + CO2 | cytosol | - | UTI89_C0874 | -
Pyruvate dehydrogenase [cytochrome] | 2 acetaldehyde -> acetoin | cytosol | - | UTI89_C0874 | -